Glycerophospholipid metabolism in Neisseria meningitidis serogroup A / serotype 4A (strain Z2491)
Subsystem of Path2Models BMID000000141916, a genome-scale metabolic model of Neisseria meningitidis serogroup A / serotype 4A (strain Z2491). It holds 19 reactions and 23 genes.
The model assigns no subsystems; reactions are grouped by the KEGG pathway of their KEGG reaction, so a group may be only a fragment of its pathway. Arrows are two-way because the pipeline did not curate directions.

1. CDP-diacylglycerol:L-serine 3-phosphatidyltransferase (MNXR58187_i), EC 2.7.8.8
   H(+) + CMP + 3-sn-phosphatidyl-L-serine ⇌ a CDP-diacylglycerol + L-serine  (intracellular)
   Genes: NMA1532 or MetaCyc_GI3Q_1392_MONOMER
   KEGG R01800

2. CTP:phosphatidate cytidyltransferase (MNXR5890_i), EC 2.7.7.41
   H(+) + diphosphate(3-) + a CDP-diacylglycerol ⇌ H(+) + a 1,2-diacylglycerol-3-phosphate + CTP(3-)  (intracellular)
   Genes: NMA0082 or MetaCyc_GI3Q_77_MONOMER
   KEGG R01799

3. acyl-CoA:1-acyl-sn-glycerol-3-phosphate 2-O-acyltransferase (MNXR7806_i), EC 2.3.1.51
   a 1,2-diacylglycerol-3-phosphate + CoA ⇌ 1-acyl-sn-glycerol 3-phosphate + acyl-CoA  (intracellular)
   Genes: NMA0404 or NMA1504 or MetaCyc_GI3Q_383_MONOMER or MetaCyc_GI3Q_1369_MONOMER
   KEGG R02241

4. acyl-CoA:sn-glycerol-3-phosphate 1-O-acyltransferase (MNXR6027_i), EC 2.3.1.15
   CoA + 1-acyl-sn-glycerol 3-phosphate ⇌ acyl-CoA + sn-glycerol 3-phosphate(2-)  (intracellular)
   Genes: NMA0542 or NMA1261 or MetaCyc_GI3Q_513_MONOMER
   KEGG R00851

5. sn-Glycerol-3-phosphate:NAD+ 2-oxidoreductase (MNXR2438_i), EC 1.1.1.261, 1.1.1.8, 1.1.1.94
   H(+) + NADH(2-) + glycerone phosphate ⇌ sn-glycerol 3-phosphate(2-) + NAD(+)  (intracellular)
   Genes: NMA0375 or MetaCyc_GI3Q_357_MONOMER
   KEGG R00842

6. sn-Glycerol-3-phosphate:NADP+ 2-oxidoreductase (MNXR2439_i), EC 1.1.1.261, 1.1.1.94
   H(+) + NADPH + glycerone phosphate ⇌ NADP(+) + sn-glycerol 3-phosphate(2-)  (intracellular)
   Genes: NMA0375
   KEGG R00844

7. Phosphatidylglycerophosphate phosphohydrolase (MNXR56093_i), EC 3.1.3.27
   H2O + 3-(3-sn-phosphatidyl)-sn-glycerol 1-phosphate ⇌ sn-glycerol 3-phosphate(2-) + phosphate  (intracellular)
   Genes: NMA2102 or MetaCyc_GI3Q_1938_MONOMER
   KEGG R02029

8. CDP-diacylglycerol:sn-glycerol-3-phosphate 3-phosphatidyltransferase (MNXR1099_i), EC 2.7.8.5
   H(+) + CMP + 3-(3-sn-phosphatidyl)-sn-glycerol 1-phosphate ⇌ a CDP-diacylglycerol + sn-glycerol 3-phosphate(2-)  (intracellular)
   Genes: NMA1779 or MetaCyc_GI3Q_1629_MONOMER
   KEGG R01801

9. ATP:1,2-diacylglycerol 3-phosphotransferase (MNXR1417_i), EC 2.7.1.107
   H(+) + a 1,2-diacylglycerol-3-phosphate + ADP ⇌ ATP + 1,2-diacyl-sn-glycerol  (intracellular)
   Genes: NMA1746 or MetaCyc_GI3Q_1591_MONOMER
   KEGG R02240

10. 1,2-diacyl-sn-glycerol 3-phosphate phosphohydrolase (MNXR4097_i), EC 3.1.3.4, 3.1.3.81
   1,2-diacyl-sn-glycerol + phosphate ⇌ a 1,2-diacylglycerol-3-phosphate + H2O  (intracellular)
   Genes: NMA1746
   KEGG R02239

11. CTP:1,2-diacyl-sn-glycerol 3-phosphotransferase (MNXR61271_i), EC 2.7.1.174
   H(+) + a 1,2-diacylglycerol-3-phosphate + CDP ⇌ 1,2-diacyl-sn-glycerol + CTP(3-)  (intracellular)
   Genes: NMA1746
   KEGG R09944

12. Phosphatidylcholine phosphatidohydrolase (MNXR25497_i), EC 3.1.4.4
   H(+) + a 1,2-diacylglycerol-3-phosphate + choline ⇌ a 1,2-diacyl-sn-glycero-3-phosphocholine + H2O  (intracellular)
   Genes: MetaCyc_GI3Q_1495_MONOMER
   KEGG R01310

13. Phosphatidylcholine 1-acylhydrolase (MNXR56256_i), EC 3.1.1.32
   H(+) + 2-acylglycerophosphocholine + fatty acid anion ⇌ H(+) + a 1,2-diacyl-sn-glycero-3-phosphocholine + H2O  (intracellular)
   Genes: NMA2021
   KEGG R01314, R01316

14. Phosphatidylcholine 2-acylhydrolase (MNXR59236_i), EC 3.1.1.4
   H(+) + fatty acid anion + 1-acylglycerophosphocholine ⇌ H(+) + a 1,2-diacyl-sn-glycero-3-phosphocholine + H2O  (intracellular)
   Genes: NMA2021
   KEGG R01313, R01315

15. L-1-phosphatidylethanolamine:L-serine phosphatidyltransferase (MNXR57369_i), EC 2.7.8.29
   ethanolamine + 3-sn-phosphatidyl-L-serine ⇌ sn-glycero-3-phosphoethanolamine zwitterion + L-serine  (intracellular)
   Genes: NMA1160
   KEGG R07376

16. Phosphatidylethanolamine 2-acylhydrolase (MNXR56216_i), EC 3.1.1.4
   H2O + sn-glycero-3-phosphoethanolamine zwitterion ⇌ H(+) + fatty acid anion + 1-acyl-sn-glycero-3-phosphoethanolamine  (intracellular)
   Genes: NMA2021
   KEGG R02053

17. Phosphatidylserine 1-acylhydrolase (MNXR59587_i), EC 3.1.1.32
   H2O + 3-sn-phosphatidyl-L-serine ⇌ 2-acyl-sn-glycero-3-phosphoserine + fatty acid anion  (intracellular)
   Genes: NMA2021
   KEGG R04034

18. Phosphatidylethanolamine 1-acylhydrolase (MNXR56235_i), EC 3.1.1.32
   H2O + sn-glycero-3-phosphoethanolamine zwitterion ⇌ H(+) + fatty acid anion + 2-acyl-sn-glycero-3-phosphoethanolamine  (intracellular)
   Genes: NMA2021
   KEGG R02054

19. Phsophatidyl-L-serine carboxy-lyase (MNXR56304_i), EC 4.1.1.65
   H(+) + 3-sn-phosphatidyl-L-serine ⇌ CO(2) + sn-glycero-3-phosphoethanolamine zwitterion  (intracellular)
   Genes: NMA1160 or MetaCyc_GI3Q_1075_MONOMER
   KEGG R02055

Genes: NMA1532, MetaCyc_GI3Q_1392_MONOMER, NMA0404, NMA1504, MetaCyc_GI3Q_383_MONOMER, MetaCyc_GI3Q_1369_MONOMER, NMA0542, NMA1261, MetaCyc_GI3Q_513_MONOMER, NMA1746, MetaCyc_GI3Q_1591_MONOMER, NMA2021, NMA0375, MetaCyc_GI3Q_357_MONOMER, NMA2102, MetaCyc_GI3Q_1938_MONOMER, NMA0082, MetaCyc_GI3Q_77_MONOMER, NMA1160, MetaCyc_GI3Q_1075_MONOMER, NMA1779, MetaCyc_GI3Q_1629_MONOMER, MetaCyc_GI3Q_1495_MONOMER